# Cardiolipin Biosynthesis CL(a-13:0/a-21:0/a-13:0/a-17:0) (SMP0044632, PW045536)

Organism: Homo sapiens
Category: Disease

## Summary
Cardiolipin (CL) is an important component of the inner mitochondrial membrane where it constitutes about 20% of the total lipid composition. It is essential for the optimal function of numerous enzymes that are involved in mitochondrial energy metabolism. (Wikipedia) Cardiolipin biosynthesis occurs mainly in the mitochondria, but there also exists an alternative synthesis route for CDP-diacylglycerol that takes place in the endoplasmic reticulum. This second route may supplement this pathway. All membrane-localized enzymes are coloured dark green in the image. First, dihydroxyacetone phosphate (or glycerone phosphate) from glycolysis is used by the cytosolic enzyme glycerol-3-phosphate dehydrogenase [NAD(+)] to synthesize sn-glycerol 3-phosphate. Second, the mitochondrial outer membrane enzyme glycerol-3-phosphate acyltransferase esterifies an acyl-group to the sn-1 position of sn-glycerol 3-phosphate to form 1-acyl-sn-glycerol 3-phosphate (lysophosphatidic acid or LPA). Third, the enzyme 1-acyl-sn-glycerol-3-phosphate acyltransferase converts LPA into phosphatidic acid (PA or 1,2-diacyl-sn-glycerol 3-phosphate) by esterifying an acyl-group to the sn-2 position of the glycerol backbone. PA is then transferred to the inner mitochondrial membrane to continue cardiolipin synthesis. Fourth, magnesium-dependent phosphatidate cytidylyltransferase catalyzes the conversion of PA into CDP-diacylglycerol. Fifth, CDP-diacylglycerol--glycerol-3-phosphate 3-phosphatidyltransferase synthesizes phosphatidylglycerophosphate (PGP). Sixth, phosphatidylglycerophosphatase and protein-tyrosine phosphatase dephosphorylates PGP to form phosphatidylglycerol (PG). Last, cardiolipin synthase catalyzes the synthesis of cardiolipin by transferring a phosphatidyl group from a second CDP-diacylglycerol to PG. It requires a divalent metal cation cofactor. Newly synthesized cardiolipins undergo remodeling, a process carried out by the enzyme tafazzin. A mutated tafazzin gene disrupts this post-synthetic remodeling and causes Barth syndrome (BTHS), an X-linked human disease (PMID: 16973164). BTHS patients seem to lack acyl specificity and consequently, many potential cardiolipin species can exist (PMID: 16226238).

## Reactions
1. NADH + Dihydroxyacetone phosphate + Hydrogen Ion => NAD + Glycerol 3-phosphate; catalyst: Glycerol-3-phosphate dehydrogenase [NAD(+)], cytoplasmic (GPD1)
2. Anteisotridecanoyl-CoA + Glycerol 3-phosphate => Coenzyme A + LPA(a-13:0/0:0); catalyst: Glycerol-3-phosphate acyltransferase 1, mitochondrial (GPAM)
3. Anteisoheneicosanoyl-CoA + LPA(a-13:0/0:0) => Coenzyme A + PA(a-13:0/a-21:0); catalyst: 1-acyl-sn-glycerol-3-phosphate acyltransferase epsilon (AGPAT5)
4. Cytidine triphosphate + PA(a-13:0/a-21:0) => CDP-DG(a-13:0/a-21:0) + Pyrophosphate; catalyst: Phosphatidate cytidylyltransferase 2 (CDS2); EC 2.7.7.41
5. CDP-DG(a-13:0/a-21:0) + Glycerol 3-phosphate => Cytidine monophosphate + PGP(a-13:0/a-21:0); catalyst: CDP-diacylglycerol--glycerol-3-phosphate 3-phosphatidyltransferase, mitochondrial (PGS1); EC 2.7.8.5
6. PGP(a-13:0/a-21:0) + Water => PG(a-13:0/a-21:0) + Phosphate; catalyst: Phosphatidylglycerophosphatase and protein-tyrosine phosphatase 1 (PTPMT1)
7. PG(a-13:0/a-21:0) + CDP-DG(a-13:0/a-17:0) => Cytidine monophosphate + CL(a-13:0/a-21:0/a-13:0/a-17:0); catalyst: Cardiolipin synthase (CRLS1)

## Linked pathways
Glycolysis via Dihydroxyacetone phosphate

## Proteins
Phosphatidate cytidylyltransferase 2 (CDS2, O95674); Cardiolipin synthase (CRLS1, Q9UJA2); CDP-diacylglycerol--glycerol-3-phosphate 3-phosphatidyltransferase, mitochondrial (PGS1, Q32NB8); Glycerol-3-phosphate acyltransferase 1, mitochondrial (GPAM, Q9HCL2); Glycerol-3-phosphate dehydrogenase [NAD(+)], cytoplasmic (GPD1, P21695); Phosphatidylglycerophosphatase and protein-tyrosine phosphatase 1 (PTPMT1, Q8WUK0); 1-acyl-sn-glycerol-3-phosphate acyltransferase epsilon (AGPAT5, Q9NUQ2)

## Metabolites
Anteisoheneicosanoyl-CoA; Anteisotridecanoyl-CoA; CDP-DG(a-13:0/a-17:0); CDP-DG(a-13:0/a-21:0); CL(a-13:0/a-21:0/a-13:0/a-17:0); Coenzyme A; Cytidine monophosphate; Cytidine triphosphate; Dihydroxyacetone phosphate; Glycerol 3-phosphate; Hydrogen Ion; LPA(a-13:0/0:0); NAD; NADH; PA(a-13:0/a-21:0); PG(a-13:0/a-21:0); PGP(a-13:0/a-21:0); Phosphate; Pyrophosphate; Water

## References
PMID 16678169, PMID 21173190, PMID 22409430, PMID 18238778, PMID 16460752, PMID 24549054, PMID 7772607, PMID 14702039, PMID 17974005